A KEGG organism pathway
Organism: Peptoniphilus equinus (Prokaryotes > Bacteria > other Bacillota > Peptoniphilus)
The steps and any description are KEGG's general ones. This genome's genes are matched to them by orthology.

Reaction sequence 1
1. D-Fructose 6-phosphate => D-Glucosamine 6-phosphate. L-Glutamine + D-Fructose 6-phosphate <=> L-Glutamate + D-Glucosamine 6-phosphate (R00768, EC 2.6.1.16). Catalysed by glutamine---fructose-6-phosphate transaminase (isomerizing): glmS (O6R05_04080).
2. D-Glucosamine 6-phosphate => alpha-D-Glucosamine 1-phosphate. alpha-D-Glucosamine 1-phosphate <=> D-Glucosamine 6-phosphate (R02060, EC 5.4.2.10). Catalysed by phosphoglucosamine mutase: glmM (O6R05_01415).
3. alpha-D-Glucosamine 1-phosphate => N-Acetyl-alpha-D-glucosamine 1-phosphate. Acetyl-CoA + alpha-D-Glucosamine 1-phosphate <=> CoA + N-Acetyl-alpha-D-glucosamine 1-phosphate (R05332, EC 2.3.1.157). Catalysed by bifunctional UDP-N-acetylglucosamine pyrophosphorylase / glucosamine-1-phosphate N-acetyltransferase: glmU (O6R05_05725).
4. N-Acetyl-alpha-D-glucosamine 1-phosphate => UDP-N-acetyl-alpha-D-glucosamine. UTP + N-Acetyl-alpha-D-glucosamine 1-phosphate <=> Diphosphate + UDP-N-acetyl-alpha-D-glucosamine (R00416, EC 2.7.7.23). Catalysed by bifunctional UDP-N-acetylglucosamine pyrophosphorylase / glucosamine-1-phosphate N-acetyltransferase: glmU.
5. UDP-N-acetyl-alpha-D-glucosamine => UDP-N-acetyl-3-(1-carboxyvinyl)-D-glucosamine. Phosphoenolpyruvate + UDP-N-acetyl-alpha-D-glucosamine <=> UDP-N-acetyl-3-(1-carboxyvinyl)-D-glucosamine + Orthophosphate (R00660, EC 2.5.1.7). Catalysed by UDP-N-acetylglucosamine 1-carboxyvinyltransferase: murA (O6R05_00725).
6. UDP-N-acetyl-3-(1-carboxyvinyl)-D-glucosamine => UDP-N-acetylmuramate. UDP-N-acetylmuramate + NAD+ <=> UDP-N-acetyl-3-(1-carboxyvinyl)-D-glucosamine + NADH + H+ (R03191, EC 1.3.1.98). Catalysed by UDP-N-acetylmuramate dehydrogenase: murB (O6R05_02475). Alternatively: UDP-N-acetylmuramate + NADP+ <=> UDP-N-acetyl-3-(1-carboxyvinyl)-D-glucosamine + NADPH + H+ (R03192, EC 1.3.1.98). Catalysed by UDP-N-acetylmuramate dehydrogenase: murB.

Reaction sequence 2 (genes listed for only part of it)
1. alpha-D-Glucose => alpha-D-Glucose 6-phosphate. Reaction R01786 or R02189. No gene is listed for this step.
2. alpha-D-Glucose 6-phosphate => D-Glucose 1-phosphate. D-Glucose 1-phosphate <=> alpha-D-Glucose 6-phosphate (R00959, EC 5.4.2.2). Catalysed by phosphoglucomutase: O6R05_06675.
3. D-Glucose 1-phosphate => UDP-glucose. UTP + D-Glucose 1-phosphate <=> Diphosphate + UDP-glucose (R00289, EC 2.7.7.9). Catalysed by UTP--glucose-1-phosphate uridylyltransferase: galU (O6R05_04510).

Further reactions
- UDP-N-acetyl-alpha-D-glucosamine <=> UDP-N-acetyl-D-mannosamine (R00420, EC 5.1.3.14). Catalysed by UDP-N-acetylglucosamine 2-epimerase (non-hydrolysing): wecB (O6R05_01635).
- alpha-D-Glucose 6-phosphate <=> D-Fructose 6-phosphate (R13199, EC 5.3.1.9). Catalysed by glucose-6-phosphate isomerase: O6R05_01570.

The pathway described above: Biosynthesis of nucleotide sugars - Peptoniphilus equinus
KEGG pathway pequ01250
Class: Pathway map

Modules complete in this genome
- UDP-GlcNAc biosynthesis, prokaryotes, Fru-6P => UDP-GlcNAc (M00909)
- UDP-MurNAc biosynthesis, Fru-6P => UDP-MurNAc (M00995)
